One subsystem of GCA_000010425.1 (dienerlab/2026_strain_course), a genome-scale metabolic model of an organism or community that the file does not name: 18 reactions and 1 gene.

reaction | equation | compartment | EC | gene rule | PMID
Tryptamine:oxygen oxidoreductase(deaminating)(flavin-containing) | H2O + O2 + Tryptamine -> NH3 + H2O2 + Indoleacetaldehyde | cytosol | 1.4.3.4 | AP009256_1_168 | -
Tyramine:oxygen oxidoreductase(deaminating)(flavin-containing) | H2O + O2 + Tyramine -> NH3 + H2O2 + 4-Hydroxyphenylacetaldehyde | cytosol | 1.4.3.4 | AP009256_1_168 | -
Aminoacetone:oxygen oxidoreductase(deaminating)(flavin-containing) | H2O + O2 + Aminoacetone -> NH3 + H2O2 + 2-Oxopropanal | cytosol | 1.4.3.4 | AP009256_1_168 | -
4-[(1R)-2-Amino-1-hydroxyethyl]-1,2-benzenediol:oxygen oxidoreductase(deaminating)(flavin-containing) | H2O + O2 + Arterenol -> NH3 + H2O2 + 3,4-Dihydroxymandelaldehyde | cytosol | 1.4.3.4 | AP009256_1_168 | -
Phenethylamine:oxygen oxidoreductase (deaminating) | H2O + O2 + Phenethylamine -> NH3 + H2O2 + alpha-Tolualdehyde | cytosol | 1.4.3.4 | AP009256_1_168 | -
5-Hydroxytryptamine:oxygen oxidoreductase(deaminating)(flavin-containing) | H2O + O2 + Serotonin -> NH3 + H2O2 + 5-Hydroxyindoleacetaldehyde | cytosol | 1.4.3.4 | AP009256_1_168 | -
4-[(1R)-1-Hydroxy-2-(methylamino)ethyl]-1,2-benzenediol:oxygen oxidoreductase(deaminating)(flavin-containing) | H2O + O2 + L-Adrenaline -> H2O2 + Methanamine + 3,4-Dihydroxymandelaldehyde | cytosol | 1.4.3.4 | AP009256_1_168 | -
N-Acetylputrescine:oxygen oxidoreductase(deaminating)(flavin-containing) | H2O + O2 + N-Acetylputrescine -> NH3 + H2O2 + N4-Acetylaminobutanal | cytosol | 1.4.3.4 | AP009256_1_168 | -
4-(2-Aminoethyl)-1,2-benzenediol:oxygen oxidoreductase(deaminating)(flavin-containing) | H2O + O2 + Dopamine -> NH3 + H2O2 + Protocatechuatealdehyde | cytosol | 1.4.3.4 | AP009256_1_168 | -
N-Methylhistamine:oxygen oxidoreductase (deaminating) (copper-containing) | H2O + O2 + 3-Methylhistamine -> NH3 + H2O2 + Methylimidazoleacetaldehyde | cytosol | 1.4.3.4 | AP009256_1_168 | -
3-Methoxytyramine:oxygen oxidoreductase (deaminating) (copper-containing) | H2O + O2 + 3-Methoxytyramine -> NH3 + H2O2 + 3-Methoxy-4-hydroxyphenylacetaldehyde | cytosol | 1.4.3.4 | AP009256_1_168 | -
L-Normetanephrine:oxygen oxidoreductase (deaminating) (copper-containing) | H2O + O2 + L-Normetanephrine -> NH3 + H2O2 + 3-Methoxy-4-hydroxyphenylglycolaldehyde | cytosol | 1.4.3.4 | AP009256_1_168 | -
L-Metanephrine:oxygen oxidoreductase (deaminating) (flavin-containing) | H2O + O2 + L-Metanephrine -> H2O2 + Methanamine + 3-Methoxy-4-hydroxyphenylglycolaldehyde | cytosol | 1.4.3.4 | AP009256_1_168 | -
3-Hydroxykynurenamine:oxygen oxidoreductase(deaminating)(flavin-containing) | O2 + 3-Hydroxykynurenamine -> NH3 + H2O2 + Quinoline-4,8-diol | cytosol | 1.4.3.4 | AP009256_1_168 | -
5-Hydroxykynurenamine:oxygen oxidoreductase(deaminating)(flavin-containing) | O2 + 5-Hydroxykynurenamine -> NH3 + H2O2 + Quinoline-4,6-diol | cytosol | 1.4.3.4 | AP009256_1_168 | -
didemethylcitalopram:oxygen oxidoreductase(deaminating)(flavin-containing) | H2O + O2 + Didemethylcitalopram -> NH3 + H2O2 + Citalopram aldehyde | cytosol | 1.4.3.4 | AP009256_1_168 | -
Citalopram:oxygen oxidoreductase(deaminating)(flavin-containing) | H2O + O2 + Citalopram -> H2O2 + Citalopram aldehyde + (CH3)2NH | cytosol | 1.4.3.4 | AP009256_1_168 | -
Demethylcitalopram:oxygen oxidoreductase(deaminating)(flavin-containing) | H2O + O2 + Demethylcitalopram -> H2O2 + Methanamine + Citalopram aldehyde | cytosol | 1.4.3.4 | AP009256_1_168 | -

Subsystem: L-tryptophan degradation VI (via tryptamine)